A KEGG organism pathway
Organism: Rhodopseudomonas palustris DX-1 (Prokaryotes > Bacteria > Alphaproteobacteria > Rhodopseudomonas)
Derived from the reference map by orthology, which does not show that the pathway is active here.
Only part of this genome's gene assignments is listed here.

[Reactions]
- L-Tyrosine <=> 3-(4-Hydroxyphenyl)pyruvate. L-Tyrosine + 2-Oxoglutarate <=> 3-(4-Hydroxyphenyl)pyruvate + L-Glutamate (R00734, EC 2.6.1.1, 2.6.1.9). Catalysed by aspartate aminotransferase: Rpdx1_4544; histidinol-phosphate aminotransferase: Rpdx1_4657.
- Prephenate => 3-(4-Hydroxyphenyl)pyruvate. Prephenate + NAD+ <=> 3-(4-Hydroxyphenyl)pyruvate + CO2 + NADH + H+ (R01728, EC 1.3.1.12). Catalysed by cyclohexadieny/prephenate dehydrogenase: Rpdx1_4658.

This pathway is Novobiocin biosynthesis - Rhodopseudomonas palustris DX-1.
KEGG pathway rpx00401
Class: Metabolism > Biosynthesis of other secondary metabolites
